Lactobacillus casei strain W14 (Tjmoutinho/Lactobacillus): Peptidoglycan biosynthesis
Organism: Lacticaseibacillus casei
7 reactions and 5 genes.
The model file names no subsystems; reactions are grouped by the subsystem or pathway that their identifiers have in BiGG, VMH, KEGG or MetaCyc, so a group may be only a fragment of its pathway.

1. UDP-N-acetylmuramoyl-L-alanyl-D-glutamate:L-lysine gamma-ligase (ADP-forming), EC 6.3.2.7
   ATP + L-Lysine + UDP-N-acetylmuramoyl-L-alanyl-D-glutamate <-> ADP + Phosphate + H+ + UDP-N-acetylmuramoyl-L-alanyl-D-glutamyl-L-lysine  (cytosol)
   Genes: 1582__SBML_DOTVSBML_DOT__peg_._1365

2. Undecaprenyl-diphosphate phosphohydrolase, EC 3.6.1.27
   H2O + Bactoprenyl diphosphate -> Phosphate + 2 H+ + Undecaprenylphosphate  (cytosol)
   Genes: 1582__SBML_DOTVSBML_DOT__peg_._1199

3. UDPMurAc(oyl-L-Ala-D-gamma-Glu-L-Lys-D-Ala-D-Ala):undecaprenyl-phosphate phospho-N-acetylmuramoyl-pentapeptide-transferase, EC 2.7.8.13
   Undecaprenylphosphate + UDPMurAc(oyl-L-Ala-D-gamma-Glu-L-Lys-D-Ala-D-Ala) <-> UMP + MurAc(oyl-L-Ala-D-gamma-Glu-L-Lys-D-Ala-D-Ala)-diphospho- undecaprenol  (cytosol)
   Genes: 1582__SBML_DOTVSBML_DOT__peg_._139

4. UDP-N-acetylmuramoyl-L-alanyl-gamma-D-glutamyl-meso-2,6-diaminopimeloyl-D-alanyl-D-alanine:undecaprenyl-phosphate phospho-N-acetylmuramoyl-pentapeptide-transferase, EC 2.7.8.13
   Undecaprenylphosphate + UDP-N-acetylmuramoyl-L-alanyl-D-glutamyl-6-carboxy-L-lysyl-D-alanyl- D-alanine <-> UMP + Undecaprenyl-diphospho-N-acetylmuramoyl-L-alanyl-D-glutamyl-meso-2-6-diaminopimeloyl-D-alanyl-D-alanine  (cytosol)
   Genes: 1582__SBML_DOTVSBML_DOT__peg_._139

5. UDP-N-acetyl-D-glucosamine:undecaprenyl-diphospho-N-acetylmuramoyl-L-alanyl-gamma-D-glutamyl-meso-2,6-diaminopimeloyl-D-alanyl-D-alanine 4-beta-N-acetylglucosaminlytransferase, EC 2.4.1.227
   UDP-N-acetylglucosamine + Undecaprenyl-diphospho-N-acetylmuramoyl-L-alanyl-D-glutamyl-meso-2-6-diaminopimeloyl-D-alanyl-D-alanine <-> UDP + Undecaprenyl-diphospho-N-acetylmuramoyl--N-acetylglucosamine-L-ala-D-glu-meso-2-6-diaminopimeloyl-D-ala-D-ala  (cytosol)
   Genes: 1582__SBML_DOTVSBML_DOT__peg_._141

6. UDP-N-acetyl-D-glucosamine:N-acetyl-alpha-D-muramyl(oyl-L-Ala-gamma-D-Glu-L-Lys-D-Ala-D-Ala)-diphosphoundecaprenol 4-beta-N-acetylglucosaminlytransferase, EC 2.4.1.227
   UDP-N-acetylglucosamine + MurAc(oyl-L-Ala-D-gamma-Glu-L-Lys-D-Ala-D-Ala)-diphospho- undecaprenol <-> UDP + Undecaprenyl-diphospho-N-acetylmuramoyl-(N-acetylglucosamine)-L-alanyl-gamma-D-glutamyl-L-lysyl-D-alanyl-D-alanine  (cytosol)
   Genes: 1582__SBML_DOTVSBML_DOT__peg_._141

7. Undecaprenyl-diphospho-N-acetylmuramoyl-(N-acetylglucosamine)-L-alanyl-gamma-D-glutamyl-L-lysyl-D-alanyl-D-alanine:ammonia ligase (ADP-forming), EC 6.3.5.-
   ATP + NH3 + Undecaprenyl-diphospho-N-acetylmuramoyl-(N-acetylglucosamine)-L-alanyl-gamma-D-glutamyl-L-lysyl-D-alanyl-D-alanine -> ADP + Phosphate + H+ + Undecaprenyl-diphospho-N-acetylmuramoyl-(N-acetylglucosamine)-L-alanyl-D-isoglutaminyl-L-lysyl-D-alanyl-D-alanine  (cytosol)
   Genes: 1582__SBML_DOTVSBML_DOT__peg_._874

Genes: 1582__SBML_DOTVSBML_DOT__peg_._141, 1582__SBML_DOTVSBML_DOT__peg_._139, 1582__SBML_DOTVSBML_DOT__peg_._1365, 1582__SBML_DOTVSBML_DOT__peg_._874, 1582__SBML_DOTVSBML_DOT__peg_._1199